Glycerophospholipid metabolism - Mannheimia haemolytica D171
KEGG pathway mham00564
Organism: Mannheimia haemolytica D171 (Prokaryotes > Bacteria > other Gammaproteobacteria > Mannheimia)
Derived from the reference map by orthology, which does not show that the pathway is active here.
Class: Metabolism > Lipid metabolism

[Phosphatidylethanolamine (PE) biosynthesis, PA => PS => PE (module M00093, complete in this genome)]
1. Phosphatidate => CDP-diacylglycerol. CTP + Phosphatidate <=> Diphosphate + CDP-diacylglycerol (R01799, EC 2.7.7.41). Catalysed by phosphatidate cytidylyltransferase: J450_11685.
2. CDP-diacylglycerol => Phosphatidylserine. CDP-diacylglycerol + L-Serine <=> CMP + Phosphatidylserine (R01800, EC 2.7.8.8). Catalysed by CDP-diacylglycerol---serine O-phosphatidyltransferase: pssA (J450_09080).
3. Phosphatidylserine => Phosphatidylethanolamine. Phosphatidylserine <=> Phosphatidylethanolamine + CO2 (R02055, EC 4.1.1.65). Catalysed by phosphatidylserine decarboxylase: psd (J450_05465).

[Further reactions]
- 1,2-Diacyl-sn-glycerol => Phosphatidate. ATP + 1,2-Diacyl-sn-glycerol <=> ADP + Phosphatidate (R02240, EC 2.7.1.107). Catalysed by diacylglycerol kinase (ATP): J450_01055.
- sn-Glycero-3-phosphocholine => sn-Glycerol 3-phosphate + Choline. sn-Glycero-3-phosphocholine + H2O <=> Choline + sn-Glycerol 3-phosphate (R01030, EC 3.1.4.46). Catalysed by glycerophosphoryl diester phosphodiesterase: J450_00460, glpQ (J450_07065).
- sn-Glycerol 3-phosphate <=> Glycerone phosphate. sn-Glycerol 3-phosphate + NAD+ <=> Glycerone phosphate + NADH + H+ (R00842, EC 1.1.1.94). Catalysed by glycerol-3-phosphate dehydrogenase (NAD(P)+): J450_05395.
- 1-Acyl-sn-glycerol 3-phosphate => Phosphatidate. Phosphatidate + CoA <=> 1-Acyl-sn-glycerol 3-phosphate + Acyl-CoA (R02241, EC 2.3.1.51). Catalysed by 1-acyl-sn-glycerol-3-phosphate acyltransferase: J450_06250.
- sn-Glycerol 3-phosphate <=> Glycerone phosphate. sn-Glycerol 3-phosphate + NADP+ <=> Glycerone phosphate + NADPH + H+ (R00844, EC 1.1.1.94). Catalysed by glycerol-3-phosphate dehydrogenase (NAD(P)+): J450_05395.
- sn-Glycerol 3-phosphate <=> Glycerone phosphate. sn-Glycerol 3-phosphate + FAD <=> Glycerone phosphate + FADH2 (R00848, EC 1.1.5.3). Catalysed by glycerol-3-phosphate dehydrogenase: J450_07075.
- sn-Glycerol 3-phosphate => 1-Acyl-sn-glycerol 3-phosphate. sn-Glycerol 3-phosphate + Acyl-CoA <=> 1-Acyl-sn-glycerol 3-phosphate + CoA (R00851, EC 2.3.1.15). Catalysed by glycerol-3-phosphate O-acyltransferase: J450_10795.
- sn-Glycerol 3-phosphate => 1-Acyl-sn-glycerol 3-phosphate. Acyl phosphate + sn-Glycerol 3-phosphate <=> 1-Acyl-sn-glycerol 3-phosphate + Orthophosphate (R12241, EC 2.3.1.275). Catalysed by acyl phosphate:glycerol-3-phosphate acyltransferase: J450_02770.
- sn-Glycero-3-phosphoethanolamine => Ethanolamine + sn-Glycerol 3-phosphate. sn-Glycero-3-phosphoethanolamine + H2O <=> Ethanolamine + sn-Glycerol 3-phosphate (R01470, EC 3.1.4.46). Catalysed by glycerophosphoryl diester phosphodiesterase: J450_00460, glpQ.
- Phosphatidylglycerophosphate => Phosphatidylglycerol. Phosphatidylglycerophosphate + H2O <=> Phosphatidylglycerol + Orthophosphate (R02029, EC 3.1.3.27). Catalysed by phosphatidylglycerophosphatase A: J450_03365; phosphatidylglycerophosphatase B: J450_12045.

[Modules complete in this genome]
- Phosphatidylethanolamine (PE) biosynthesis, PA => PS => PE (M00093)
